One subsystem of Lactobacillus brevis strain G101 (Tjmoutinho/Lactobacillus), a genome-scale metabolic model of Levilactobacillus brevis: 3 reactions and 3 genes.
The model file names no subsystems; reactions are grouped by the subsystem or pathway that their identifiers have in BiGG, VMH, KEGG or MetaCyc, so a group may be only a fragment of its pathway.

1. beta-Alanyl-N(pai)-methyl-L-histidine hydrolase, EC 3.4.13.20, 3.4.13.5
   H2O + Anserine <=> beta-Alanine + 1-Methylhistidine  (cytosol)
   Genes: 1580__SBML_DOTqSBML_DOT__peg_._876

2. N-Formyl-L-aspartate amidohydrolase, EC 3.5.1.15, 3.5.1.8
   H2O + N-Formyl-L-aspartate <=> L-Aspartate + Formate  (cytosol)
   Genes: 1580__SBML_DOTqSBML_DOT__peg_._240

3. 5-Formiminotetrahydrofolate:L-glutamate N-formiminotransferase, EC 2.1.2.5
   L-Glutamate + 5-Formiminotetrahydrofolate <=> Tetrahydrofolate + N-Formimino-L-glutamate  (cytosol)
   Genes: 1580__SBML_DOTqSBML_DOT__peg_._1018

Genes: 1580__SBML_DOTqSBML_DOT__peg_._876, 1580__SBML_DOTqSBML_DOT__peg_._240, 1580__SBML_DOTqSBML_DOT__peg_._1018

Subsystem: Histidine metabolism